A KEGG organism pathway
Organism: Salmonella enterica subsp. enterica serovar Pullorum (Prokaryotes > Bacteria > Enterobacteria > Salmonella)
Projected from a reference pathway through KEGG orthologs, so not all of it need apply to this organism.

## Reaction sequence 1
Step 1: D-Fructose 6-phosphate => D-Glucosamine 6-phosphate. L-Glutamine + D-Fructose 6-phosphate <=> L-Glutamate + D-Glucosamine 6-phosphate (R00768, EC 2.6.1.16). Catalysed by glutamine---fructose-6-phosphate transaminase (isomerizing): I137_17830.
Step 2: D-Glucosamine 6-phosphate => alpha-D-Glucosamine 1-phosphate. alpha-D-Glucosamine 1-phosphate <=> D-Glucosamine 6-phosphate (R02060, EC 5.4.2.10). Catalysed by phosphoglucosamine mutase: glmM (I137_15750).
Step 3: alpha-D-Glucosamine 1-phosphate => N-Acetyl-alpha-D-glucosamine 1-phosphate. Acetyl-CoA + alpha-D-Glucosamine 1-phosphate <=> CoA + N-Acetyl-alpha-D-glucosamine 1-phosphate (R05332, EC 2.3.1.157). Catalysed by bifunctional UDP-N-acetylglucosamine pyrophosphorylase / glucosamine-1-phosphate N-acetyltransferase: glmU (I137_17825).
Step 4: N-Acetyl-alpha-D-glucosamine 1-phosphate => UDP-N-acetyl-alpha-D-glucosamine. UTP + N-Acetyl-alpha-D-glucosamine 1-phosphate <=> Diphosphate + UDP-N-acetyl-alpha-D-glucosamine (R00416, EC 2.7.7.23). Catalysed by bifunctional UDP-N-acetylglucosamine pyrophosphorylase / glucosamine-1-phosphate N-acetyltransferase: glmU.
Step 5: UDP-N-acetyl-alpha-D-glucosamine => UDP-N-acetyl-3-(1-carboxyvinyl)-D-glucosamine. Phosphoenolpyruvate + UDP-N-acetyl-alpha-D-glucosamine <=> UDP-N-acetyl-3-(1-carboxyvinyl)-D-glucosamine + Orthophosphate (R00660, EC 2.5.1.7). Catalysed by UDP-N-acetylglucosamine 1-carboxyvinyltransferase: I137_15815.
Step 6: UDP-N-acetyl-3-(1-carboxyvinyl)-D-glucosamine => UDP-N-acetylmuramate. UDP-N-acetylmuramate + NAD+ <=> UDP-N-acetyl-3-(1-carboxyvinyl)-D-glucosamine + NADH + H+ (R03191, EC 1.3.1.98). Catalysed by UDP-N-acetylmuramate dehydrogenase: I137_16465. Alternatively: UDP-N-acetylmuramate + NADP+ <=> UDP-N-acetyl-3-(1-carboxyvinyl)-D-glucosamine + NADPH + H+ (R03192, EC 1.3.1.98). Catalysed by UDP-N-acetylmuramate dehydrogenase: I137_16465.

## Reaction sequence 2
Step 1: Sedoheptulose 7-phosphate <=> D-glycero-beta-D-manno-Heptose 7-phosphate (R05645, EC 5.3.1.28). Catalysed by D-sedoheptulose 7-phosphate isomerase: gmhA (I137_12450).
Step 2: D-glycero-beta-D-manno-Heptose 7-phosphate => D-glycero-beta-D-manno-Heptose 1,7-bisphosphate. ATP + D-glycero-beta-D-manno-Heptose 7-phosphate <=> ADP + D-glycero-beta-D-manno-Heptose 1,7-bisphosphate (R05646, EC 2.7.1.167). Catalysed by D-beta-D-heptose 7-phosphate kinase / D-beta-D-heptose 1-phosphate adenosyltransferase: I137_15325.
Step 3: D-glycero-beta-D-manno-Heptose 1,7-bisphosphate => D-glycero-beta-D-manno-Heptose 1-phosphate. D-glycero-beta-D-manno-Heptose 1,7-bisphosphate + H2O <=> D-glycero-beta-D-manno-Heptose 1-phosphate + Orthophosphate (R05647, EC 3.1.3.82). Catalysed by D-glycero-D-manno-heptose 1,7-bisphosphate phosphatase: I137_01205.
Step 4: D-glycero-beta-D-manno-Heptose 1-phosphate => ADP-D-glycero-beta-D-manno-heptose. ATP + D-glycero-beta-D-manno-Heptose 1-phosphate <=> Diphosphate + ADP-D-glycero-beta-D-manno-heptose (R05644, EC 2.7.7.70). Catalysed by D-beta-D-heptose 7-phosphate kinase / D-beta-D-heptose 1-phosphate adenosyltransferase: I137_15325.
Step 5: ADP-D-glycero-beta-D-manno-heptose <=> ADP-L-glycero-beta-D-manno-heptose (R05176, EC 5.1.3.20). Catalysed by ADP-L-glycero-D-manno-heptose 6-epimerase: rfaD (I137_18490).

## Reaction sequence 3
Step 1: D-Ribulose 5-phosphate => D-Arabinose 5-phosphate. D-Arabinose 5-phosphate <=> D-Ribulose 5-phosphate (R01530, EC 5.3.1.13). Catalysed by arabinose-5-phosphate isomerase: I137_15855.
Step 2: D-Arabinose 5-phosphate => 3-Deoxy-D-manno-octulosonate 8-phosphate. 3-Deoxy-D-manno-octulosonate 8-phosphate + Orthophosphate <=> Phosphoenolpyruvate + D-Arabinose 5-phosphate + H2O (R03254, EC 2.5.1.55). Catalysed by 2-dehydro-3-deoxyphosphooctonate aldolase (KDO 8-P synthase): I137_07170.
Step 3: 3-Deoxy-D-manno-octulosonate 8-phosphate => 3-Deoxy-D-manno-octulosonate. 3-Deoxy-D-manno-octulosonate 8-phosphate + H2O <=> 3-Deoxy-D-manno-octulosonate + Orthophosphate (R03350, EC 3.1.3.45). Catalysed by 3-deoxy-D-manno-octulosonate 8-phosphate phosphatase (KDO 8-P phosphatase): I137_15860.
Step 4: 3-Deoxy-D-manno-octulosonate => CMP-3-deoxy-D-manno-octulosonate. CTP + 3-Deoxy-D-manno-octulosonate <=> Diphosphate + CMP-3-deoxy-D-manno-octulosonate (R03351, EC 2.7.7.38). Catalysed by 3-deoxy-manno-octulosonate cytidylyltransferase (CMP-KDO synthetase): I137_09180.

## Reaction sequence 4
Step 1: UDP-glucose => UDP-glucuronate. UDP-glucose + H2O + 2 NAD+ <=> UDP-glucuronate + 2 NADH + 2 H+ (R00286, EC 1.1.1.22). Catalysed by UDPglucose 6-dehydrogenase: I137_03680.
Step 2: UDP-glucuronate => UDP-L-Ara4O. UDP-glucuronate + NAD+ <=> UDP-L-Ara4O + CO2 + NADH + H+ (R07658, EC 1.1.1.305). Catalysed by UDP-4-amino-4-deoxy-L-arabinose formyltransferase / UDP-glucuronic acid dehydrogenase (UDP-4-keto-hexauronic acid decarboxylating): I137_02725.
Step 3: UDP-L-Ara4O => UDP-L-Ara4N. UDP-L-Ara4O + L-Glutamate <=> UDP-L-Ara4N + 2-Oxoglutarate (R07659, EC 2.6.1.87). Catalysed by UDP-4-amino-4-deoxy-L-arabinose-oxoglutarate aminotransferase: I137_02735.
Step 4: UDP-L-Ara4N => UDP-L-Ara4FN. 10-Formyltetrahydrofolate + UDP-L-Ara4N <=> Tetrahydrofolate + UDP-L-Ara4FN (R07660, EC 2.1.2.13). Catalysed by UDP-4-amino-4-deoxy-L-arabinose formyltransferase / UDP-glucuronic acid dehydrogenase (UDP-4-keto-hexauronic acid decarboxylating): I137_02725.
Step 5: UDP-L-Ara4FN => Undecaprenyl phosphate alpha-L-Ara4FN. UDP-L-Ara4FN + di-trans,poly-cis-Undecaprenyl phosphate <=> Undecaprenyl phosphate alpha-L-Ara4FN + UDP (R07661, EC 2.4.2.53). Catalysed by undecaprenyl-phosphate 4-deoxy-4-formamido-L-arabinose transferase: I137_02730.
Step 6: Undecaprenyl phosphate alpha-L-Ara4FN => Undecaprenyl phosphate alpha-L-Ara4N. Undecaprenyl phosphate alpha-L-Ara4FN + H2O <=> Undecaprenyl phosphate alpha-L-Ara4N + Formate (R07662, EC 3.5.1.-). Catalysed by undecaprenyl phosphate-alpha-L-ara4FN deformylase: I137_02720.

## Reaction sequence 5
Step 1: D-Glucose 1-phosphate => dTDP-glucose. dTTP + D-Glucose 1-phosphate <=> Diphosphate + dTDP-glucose (R02328, EC 2.7.7.24). Catalysed by glucose-1-phosphate thymidylyltransferase: I137_03600.
Step 2: dTDP-glucose => dTDP-4-oxo-6-deoxy-D-glucose. dTDP-glucose <=> dTDP-4-oxo-6-deoxy-D-glucose + H2O (R06513, EC 4.2.1.46). Catalysed by dTDP-glucose 4,6-dehydratase: I137_03590, I137_16800.
Step 3: dTDP-4-oxo-6-deoxy-D-glucose <=> dTDP-4-dehydro-beta-L-rhamnose (R06514, EC 5.1.3.13). Catalysed by dTDP-4-dehydrorhamnose 3,5-epimerase: I137_03605.
Step 4: dTDP-4-dehydro-beta-L-rhamnose => dTDP-L-rhamnose. dTDP-L-rhamnose + NADP+ <=> dTDP-4-dehydro-beta-L-rhamnose + NADPH + H+ (R02777, EC 1.1.1.133). Catalysed by dTDP-4-dehydrorhamnose reductase: I137_03595.

## Reaction sequence 6
Step 1: D-Glucose 1-phosphate => dTDP-glucose. Reaction R02328 (I137_03600), as in step 1 of reaction sequence 5.
Step 2: dTDP-glucose => dTDP-4-oxo-6-deoxy-D-glucose. Reaction R06513 (I137_03590, I137_16800), as in step 2 of reaction sequence 5.
Step 3: dTDP-4-oxo-6-deoxy-D-glucose => dTDP-4-amino-4,6-dideoxy-D-galactose. dTDP-4-amino-4,6-dideoxy-D-galactose + 2-Oxoglutarate <=> dTDP-4-oxo-6-deoxy-D-glucose + L-Glutamate (R04438, EC 2.6.1.59). Catalysed by dTDP-4-amino-4,6-dideoxygalactose transaminase: I137_16785.
Step 4: dTDP-4-amino-4,6-dideoxy-D-galactose => dTDP-4-acetamido-4,6-dideoxy-alpha-D-galactose. Acetyl-CoA + dTDP-4-amino-4,6-dideoxy-D-galactose <=> CoA + dTDP-4-acetamido-4,6-dideoxy-alpha-D-galactose (R10142, EC 2.3.1.210). Catalysed by dTDP-4-amino-4,6-dideoxy-D-galactose acyltransferase: I137_16790.

## Reaction sequence 7
Step 1: alpha-D-Glucose => alpha-D-Glucose 6-phosphate. ATP + alpha-D-Glucose <=> ADP + alpha-D-Glucose 6-phosphate (R01786, EC 2.7.1.2). Catalysed by glucokinase: glk (I137_02175).
Step 2: alpha-D-Glucose 6-phosphate => D-Glucose 1-phosphate. D-Glucose 1-phosphate <=> alpha-D-Glucose 6-phosphate (R00959, EC 5.4.2.2). Catalysed by phosphoglucomutase: I137_10295.
Step 3: D-Glucose 1-phosphate => UDP-glucose. UTP + D-Glucose 1-phosphate <=> Diphosphate + UDP-glucose (R00289, EC 2.7.7.9). Catalysed by UTP--glucose-1-phosphate uridylyltransferase: I137_03585, I137_07070.

## Reaction sequence 8
Step 1: D-Fructose 6-phosphate <=> D-Mannose 6-phosphate. D-Mannose 6-phosphate <=> D-Fructose 6-phosphate (R00772, EC 5.3.1.8). Catalysed by mannose-6-phosphate isomerase: I137_05935.
Step 2: D-Mannose 6-phosphate <=> D-Mannose 1-phosphate (R01818, EC 5.4.2.8). Catalysed by phosphomannomutase: I137_03555, I137_03665.
Step 3: D-Mannose 1-phosphate => GDP-mannose. GTP + D-Mannose 1-phosphate <=> Diphosphate + GDP-mannose (R00885, EC 2.7.7.13). Catalysed by mannose-1-phosphate guanylyltransferase: cpsB (I137_03660).

## Reaction sequence 9
Step 1: alpha-D-Galactose => alpha-D-Galactose 1-phosphate. ATP + alpha-D-Galactose <=> ADP + alpha-D-Galactose 1-phosphate (R01092, EC 2.7.1.6). Catalysed by galactokinase: I137_10005.
Step 2: alpha-D-Galactose 1-phosphate => UDP-alpha-D-galactose. UDP-glucose + alpha-D-Galactose 1-phosphate <=> D-Glucose 1-phosphate + UDP-alpha-D-galactose (R00955, EC 2.7.7.12). Catalysed by UDPglucose--hexose-1-phosphate uridylyltransferase: I137_10000.

## Reaction sequence 10
Step 1: UDP-N-acetyl-alpha-D-glucosamine <=> UDP-N-acetyl-D-mannosamine (R00420, EC 5.1.3.14). Catalysed by UDP-N-acetylglucosamine 2-epimerase (non-hydrolysing): I137_16810.
Step 2: UDP-N-acetyl-D-mannosamine => UDP-N-acetyl-D-mannosaminouronate. UDP-N-acetyl-D-mannosamine + 2 NAD+ + H2O <=> UDP-N-acetyl-D-mannosaminouronate + 2 NADH + 2 H+ (R03317, EC 1.1.1.336). Catalysed by UDP-N-acetyl-D-mannosaminuronic acid dehydrogenase: wecC (I137_16805).

## Reaction sequence 11
Step 1: D-Glucose 1-phosphate => CDP-glucose. CTP + D-Glucose 1-phosphate <=> Diphosphate + CDP-glucose (R00956, EC 2.7.7.33). Catalysed by glucose-1-phosphate cytidylyltransferase: I137_03615.
Step 2: CDP-glucose => CDP-4-dehydro-6-deoxy-D-glucose. CDP-glucose <=> CDP-4-dehydro-6-deoxy-D-glucose + H2O (R02426, EC 4.2.1.45). Catalysed by CDP-glucose 4,6-dehydratase: I137_03620.
Step 3: CDP-4-dehydro-6-deoxy-D-glucose => CDP-4-dehydro-3,6-dideoxy-D-glucose. CDP-4-dehydro-3,6-dideoxy-D-glucose + NAD+ + H2O <=> CDP-4-dehydro-6-deoxy-D-glucose + NADH + H+ (R03391, EC 1.17.1.1). Catalysed by CDP-4-dehydro-6-deoxyglucose reductase, E1: I137_03625. Alternatively: CDP-4-dehydro-3,6-dideoxy-D-glucose + NADP+ + H2O <=> CDP-4-dehydro-6-deoxy-D-glucose + NADPH + H+ (R03392, EC 1.17.1.1). Catalysed by CDP-4-dehydro-6-deoxyglucose reductase, E1: I137_03625.
Step 4: CDP-4-dehydro-3,6-dideoxy-D-glucose => CDP-3,6-dideoxy-D-glucose. CDP-3,6-dideoxy-D-glucose + NADP+ <=> CDP-4-dehydro-3,6-dideoxy-D-glucose + NADPH + H+ (R04265, EC 1.1.1.342). Catalysed by CDP-paratose synthetase: I137_03630.
Step 5: CDP-3,6-dideoxy-D-glucose <=> CDP-3,6-dideoxy-D-mannose (R04266, EC 5.1.3.10). Catalysed by CDP-paratose 2-epimerase: I137_03635.

## Reaction sequence 12 (genes listed for only part of it)
Step 1: Sedoheptulose 7-phosphate <=> D-glycero-alpha-D-manno-Heptose 7-phosphate (R09769, EC 5.3.1.28). Catalysed by D-sedoheptulose 7-phosphate isomerase: gmhA.
Step 2: D-glycero-alpha-D-manno-Heptose 7-phosphate => D-glycero-alpha-D-manno-Heptose 1,7-bisphosphate. Reaction R09770. No gene is listed for this step.
Step 3: D-glycero-alpha-D-manno-Heptose 1,7-bisphosphate => D-glycero-alpha-D-manno-Heptose 1-phosphate. D-glycero-alpha-D-manno-Heptose 1,7-bisphosphate + H2O <=> D-glycero-alpha-D-manno-Heptose 1-phosphate + Orthophosphate (R09771, EC 3.1.3.83). Catalysed by D-glycero-D-manno-heptose 1,7-bisphosphate phosphatase: I137_01205.
Step 4: D-glycero-alpha-D-manno-Heptose 1-phosphate => GDP-D-glycero-alpha-D-manno-heptose. Reaction R09772. No gene is listed for this step.

## Further reactions
* GDP-mannose => GDP-4-dehydro-6-deoxy-D-mannose. GDP-mannose <=> GDP-4-dehydro-6-deoxy-D-mannose + H2O (R00888, EC 4.2.1.47). Catalysed by GDPmannose 4,6-dehydratase: I137_03535.
* 1,6-Anhydro-N-acetyl-beta-muramate => N-Acetylmuramic acid 6-phosphate. ATP + 1,6-Anhydro-N-acetyl-beta-muramate + H2O <=> ADP + N-Acetylmuramic acid 6-phosphate (R12755, EC 2.7.1.170). Catalysed by anhydro-N-acetylmuramic acid kinase: anmK (I137_05830).
* N-Acetyl-D-glucosamine => N-Acetyl-D-glucosamine 6-phosphate. ATP + N-Acetyl-D-glucosamine <=> ADP + N-Acetyl-D-glucosamine 6-phosphate (R01201, EC 2.7.1.59). Catalysed by N-acetylglucosamine kinase: I137_04690.
* UDP-glucose <=> UDP-alpha-D-galactose (R00291, EC 5.1.3.2). Catalysed by UDP-glucose 4-epimerase: I137_09995.
* D-Glucose 1-phosphate => ADP-glucose. ATP + D-Glucose 1-phosphate <=> Diphosphate + ADP-glucose (R00948, EC 2.7.7.27). Catalysed by glucose-1-phosphate adenylyltransferase: glgC (I137_19335).
* alpha-D-Glucose 6-phosphate <=> D-Fructose 6-phosphate (R13199, EC 5.3.1.9). Catalysed by glucose-6-phosphate isomerase: pgi (I137_20155).
* D-Fructose => D-Fructose 6-phosphate. ATP + D-Fructose <=> ADP + D-Fructose 6-phosphate (R00760, EC 2.7.1.4). Catalysed by fructokinase: I137_11720.

The pathway described above: Biosynthesis of nucleotide sugars - Salmonella enterica subsp. enterica serovar Pullorum
KEGG pathway seep01250
Class: Pathway map

## Modules complete in this genome
* CMP-KDO biosynthesis, ribulose-5P => CMP-KDO (M00063)
* ADP-LDmanHep biosynthesis, sedoheptulose-7P => ADP-LDmanHep (M00064)
* UDP-Glc biosynthesis, Glc => UDP-Glc (M00549)
* Und-P-alpha-L-Ara4N biosynthesis, UDP-Glc => UDP-L-Ara4FN => Und-P-alpha-L-Ara4N (M00761)
* UDP-Gal biosynthesis, Gal => UDP-Gal (M00554)
* dTDP-L-Rha biosynthesis, Glc-1P => dTDP-L-Rha (M00793)
* UDP-GlcNAc biosynthesis, prokaryotes, Fru-6P => UDP-GlcNAc (M00909)
* UDP-MurNAc biosynthesis, Fru-6P => UDP-MurNAc (M00995)
* UDP-ManNAcA biosynthesis, UDP-GlcNAc => UDP-ManNAcA (M01014)
* dTDP-D-Fuc4NAc biosynthesis, Glc-1P => dTDP-D-Fuc4NAc (M01025)
* GDP-Man biosynthesis, Fru-6P => GDP-Man (M01000)
